output_orthofinder_from_HS (PaulineGHG/aucomana): 1-butanol autotrophic biosynthesis (engineered)
Organism: an organism or community that the file does not name
5 reactions and 7 genes.

- 2-phospho-D-glycerate <-> H2O + phosphoenolpyruvate in the cytosol. phosphopyruvate hydratase, encoded by EC042_2978.
- H+ + phosphoenolpyruvate + ADP -> ATP + pyruvate in the cytosol. pyruvate kinase I, encoded by (EC042_1843) or (EC042_2021).
- pyruvate + CoA + NAD+ -> acetyl-CoA + CO2 + NADH in the cytosol. pyruvate dehydrogenase (cytochrome), encoded by EC042_0963.
- 2-phospho-D-glycerate <-> 3-phospho-D-glycerate in the cytosol. 2,3-bisphosphoglycerate-independent phosphoglycerate mutase, encoded by (EC042_3922) or (EC042_0775).
- 3-phospho-D-glycerate + ATP <-> 3-phospho-D-glyceroyl phosphate + ADP in the cytosol. phosphoglycerate kinase, encoded by EC042_3135.